One subsystem of Gut microbiome atlas model msp_1788, a genome-scale metabolic model of Lachnoanaerobaculum saburreum 2 (metagenomic species pangenome msp_1788): 9 reactions.
The model file names no subsystems; reactions are grouped by the subsystem or pathway that their identifiers have in BiGG, VMH, KEGG or MetaCyc, so a group may be only a fragment of its pathway.

reaction | equation | compartment | EC | gene rule | PMID
D-Mannose 6-phosphate 1,6-phosphomutase | D-mannose-6-phosphate <-> D-Mannose1-phosphate | cytosol | 5.4.2.8 | - | -
GTP:alpha-D-mannose-1-phosphate guanylyltransferase | GTP + D-Mannose1-phosphate <-> PPi + GDP-mannose | cytosol | 2.7.7.13 | - | -
ATP:L-rhamnulose 1-phosphotransferase | ATP + L-Rhamnulose <-> ADP + L-Rhamnulose 1-phosphate | cytosol | 2.7.1.5 | - | -
L-Fucose ketol-isomerase | L-Fucose <-> L-Fuculose | cytosol | 5.3.1.25 | - | -
ATP:L-fuculose 1-phosphotransferase | ATP + L-Fuculose -> ADP + L-Fuculose1-phosphate | cytosol | 2.7.1.51 | - | -
L-Fuculose-1-phosphate lactaldehyde-lyase | L-Fuculose1-phosphate <-> Glycerone-phosphate + L-Lactaldehyde | cytosol | 4.1.2.17 | - | -
Protein-N(pai)-phosphohistidine:sugar N(pai)-phosphotransferase | H+ + D-Fructose + Protein N-pros-phosphohistidine -> D-fructose-1-phosphate + Protein histidine | cytosol | 2.7.1.69 | - | -
ATP:D-fructose-1-phosphate 6-phosphotransferase | ATP + D-fructose-1-phosphate -> ADP + D-fructose-1,6-bisphosphate | cytosol | 2.7.1.56 | - | -
D-Fructose 1-phosphate D-glyceraldehyde-3-phosphate-lyase | D-fructose-1-phosphate -> Glycerone-phosphate + D-Glyceraldehyde | cytosol | 4.1.2.13 | - | -

Subsystem: Fructose and mannose metabolism